Pseudomonas putida KT2440 merged with RP_model_1_4 (brsynth/rptools): metacyc:L-lysine biosynthesis III
Organism: Pseudomonas putida KT2440
3 reactions and 4 genes.

- ATP + L-aspartate → 4-phospho-L-aspartate + ADP in the cytoplasm. R1F73F81 (EC 2.7.2.4), encoded by AK_PSEPK.
- H(+) + 4-phospho-L-aspartate + NADPH → L-aspartate 4-semialdehyde + NADP(+) + phosphate in the cytoplasm. RBA7B9632 (EC 1.2.1.11), encoded by Q88LE4_PSEPK.
- H(+) + meso-2,6-diaminopimelate → CO2 + L-lysine in the cytoplasm. RF617B30E (EC 4.1.1.20), encoded by Q88CF4_PSEPK or Q88L58_PSEPK.